Glycosphingolipid biosynthesis - ganglio series in Streptomyces coelicolor (strain ATCC BAA-471 / A3(2) / M145)
Subsystem of Path2Models BMID000000140248, a genome-scale metabolic model of Streptomyces coelicolor (strain ATCC BAA-471 / A3(2) / M145). It holds 2 reactions and 3 genes.
The model assigns no subsystems; reactions are grouped by the KEGG pathway of their KEGG reaction, so a group may be only a fragment of its pathway. Arrows are two-way because the pipeline did not curate directions.

1. (N-Acetylneuraminyl)-galactosylglucosylceramide N-acetylgalactosaminyltransferase (MNXR56880_i), EC 2.4.1.165, 2.4.1.92
   H(+) + UDP + beta-D-GalNAc-(1->4)-[alpha-Neu5Ac-(2->3)]-beta-D-Gal-(1->4)-beta-D-Glc-(1<->1')-Cer ⇌ UDP-N-acetyl-alpha-D-galactosamine + alpha-N-acetylneuraminyl-(2->3)-alpha-D-galactosyl-(1->4)-beta-D-glucosyl-(1<->1)-ceramide  (intracellular)
   Genes: SCO2786 or SCO2943 or SCO4860
   KEGG R04584, R04615

2. N-Acetyl-D-galactosaminyl-(N-acetylneuraminyl)-D-galactosyl-D- glucosylceramide N-acetylhexosaminohydrolase (MNXR59672_i), EC 3.2.1.52
   H2O + beta-D-GalNAc-(1->4)-[alpha-Neu5Ac-(2->3)]-beta-D-Gal-(1->4)-beta-D-Glc-(1<->1')-Cer ⇌ N-acetyl-D-galactosamine + alpha-N-acetylneuraminyl-(2->3)-alpha-D-galactosyl-(1->4)-beta-D-glucosyl-(1<->1)-ceramide  (intracellular)
   Genes: SCO2786 or SCO2943 or SCO4860
   KEGG R04586, R06004